Cofactor and Prosthetic Group Metabolism in an organism or community that the file does not name
Subsystem of NL_bin_36_pep (JianfengLiu1/Biohydrogen_GEMs_iMeta), a genome-scale metabolic model of an organism or community that the file does not name. It holds 11 reactions and 4 genes.
The model file names no subsystems; reactions are grouped by the subsystem or pathway that their identifiers have in BiGG, VMH, KEGG or MetaCyc, so a group may be only a fragment of its pathway.

1. ATP:GTP 3'-diphosphotransferase (GTPDPK_1), EC 2.7.6.5
   ATP + GTP → AMP + Guanosine 3'-diphosphate 5'-triphosphate + H+  (cytosol)
   Genes: NL_bin_36_GM001210

2. Nucleotide phosphatase (NP1_1)
   Nicotinate D-ribonucleoside + Phosphate ⇌ Nicotinate + Alpha-D-Ribose 1-phosphate + H+  (cytosol)
   Genes: NL_bin_36_GM000492

3. Purine-nucleoside phosphorylase (PNP_1)
   Phosphate + N Ribosylnicotinamide ⇌ Nicotinamide + Alpha-D-Ribose 1-phosphate + H+  (cytosol)
   Genes: NL_bin_36_GM000492

4. Hydrogen peroxide reductase (thioredoxin) (THIORDXi), EC 1.11.1.15, 1.11.1.16
   Hydrogen peroxide + Reduced thioredoxin → 2 H2O + Oxidized thioredoxin  (cytosol)
   Genes: NL_bin_36_GM000197

5. Thiamine diphosphokinase (TMDPK_1)
   ATP + Thiamin → AMP + Thiamine diphosphate + H+  (cytosol)

6. Pantothenate synthase (PANTS_1)
   Beta-Alanine + ATP + (R)-Pantoate → (R)-Pantothenate + AMP + Diphosphate  (cytosol)

7. Pantothenate kinase (PNTK_1)
   ATP + (R)-Pantothenate → D-4'-Phosphopantothenate + ADP  (cytosol)

8. Thiazole phosphate synthesis (THZPSN_1)
   ATP + L-Cysteine + 1-deoxy-D-xylulose 5-phosphate + L-Tyrosine → 4-Hydroxy-benzyl alcohol + 4-Methyl-5-(2-phosphoethyl)-thiazole + L-Alanine + AMP + CO2 + H2O + Diphosphate  (cytosol)

9. Dephospho-CoA kinase (DPCOAK_1)
   ATP + Dephospho-CoA → ADP + Coenzyme A  (cytosol)

10. GcvH-L complex ADP ribosylation (GCVHADPr)
   N-Lipoyl gcvh-L protein + Nicotinamide adenine dinucleotide → N-Lipoyl ADP-ribose gcvh-L protein + Nicotinamide  (cytosol)

11. GcvH-L complex reverse ADP ribosylation (GCVHRADPr)
   N-Lipoyl ADP-ribose gcvh-L protein + H2O → ADPribose + N-Lipoyl gcvh-L protein + H+  (cytosol)
   Genes: NL_bin_36_GM000310